Cardiolipin Biosynthesis CL(18:1(9Z)/18:1(9Z)/20:4(8Z,11Z,14Z,17Z)/20:4(8Z,11Z,14Z,17Z)) (SMP0099378, PW100401)

Organism: Drosophila melanogaster
Category: Metabolic

Summary
Cardiolipin (CL) is an important component of the inner mitochondrial membrane where it constitutes about 20% of the total lipid composition. It is essential for the optimal function of numerous enzymes that are involved in mitochondrial energy metabolism (Wikipedia). Cardiolipin biosynthesis occurs mainly in the mitochondria, but there also exists an alternative synthesis route for CDP-diacylglycerol that takes place in the endoplasmic reticulum. This second route may supplement this pathway. All membrane-localized enzymes are coloured dark green in the image. First, dihydroxyacetone phosphate (or glycerone phosphate) from glycolysis is used by the cytosolic enzyme glycerol-3-phosphate dehydrogenase [NAD(+)] to synthesize sn-glycerol 3-phosphate. Second, the mitochondrial outer membrane enzyme glycerol-3-phosphate acyltransferase esterifies an acyl-group to the sn-1 position of sn-glycerol 3-phosphate to form 1-acyl-sn-glycerol 3-phosphate (lysophosphatidic acid or LPA). Third, the enzyme 1-acyl-sn-glycerol-3-phosphate acyltransferase converts LPA into phosphatidic acid (PA or 1,2-diacyl-sn-glycerol 3-phosphate) by esterifying an acyl-group to the sn-2 position of the glycerol backbone. PA is then transferred to the inner mitochondrial membrane to continue cardiolipin synthesis. Fourth, magnesium-dependent phosphatidate cytidylyltransferase catalyzes the conversion of PA into CDP-diacylglycerol. Fifth, CDP-diacylglycerol--glycerol-3-phosphate 3-phosphatidyltransferase synthesizes phosphatidylglycerophosphate (PGP). Sixth, phosphatidylglycerophosphatase and protein-tyrosine phosphatase dephosphorylates PGP to form phosphatidylglycerol (PG). Last, cardiolipin synthase catalyzes the synthesis of cardiolipin by transferring a phosphatidyl group from a second CDP-diacylglycerol to PG. It requires a divalent metal cation cofactor.

Reactions
1. NADH + Dihydroxyacetone phosphate + Hydrogen Ion => NAD + Glycerol 3-phosphate; catalysed by Glycerol-3-phosphate dehydrogenase [NAD(+)], cytoplasmic (Gpdh)
2. Oleoyl-CoA + Glycerol 3-phosphate => Coenzyme A + LPA(18:1(9Z)/0:0); catalysed by BcDNA.GH07066 (mino)
3. LPA(18:1(9Z)/0:0) + Oleoyl-CoA => Coenzyme A + PA(18:1(9Z)/18:1(9Z)); catalysed by 1-acyl-sn-glycerol-3-phosphate acyltransferase (Agpat1)
4. Transport: PA(18:1(9Z)/18:1(9Z)) [Mitochondrial Outer Membrane] => PA(18:1(9Z)/18:1(9Z)) [Mitochondrial Inner Membrane]
5. Cytidine triphosphate + PA(18:1(9Z)/18:1(9Z)) => CDP-DG(18:1(9Z)/18:1(9Z)) + Pyrophosphate; catalysed by Phosphatidate cytidylyltransferase (CdsA-RA); EC 2.7.7.41
6. CDP-DG(18:1(9Z)/18:1(9Z)) + Glycerol 3-phosphate => Cytidine monophosphate + PGP(18:1(9Z)/18:1(9Z)); catalysed by CDP-diacylglycerol--glycerol-3-phosphate 3-phosphatidyltransferase (PL D); EC 2.7.8.5
7. Water + PGP(18:1(9Z)/18:1(9Z)) => PG(18:1(9Z)/18:1(9Z)) + Phosphate; catalysed by Phosphatidylglycerophosphatase and protein-tyrosine phosphatase 1 (PTPMT1)
8. PG(18:1(9Z)/18:1(9Z)) + CDP-DG(20:4(8Z,11Z,14Z,17Z)/20:4(8Z,11Z,14Z,17Z)) => Cytidine monophosphate + CL(18:1(9Z)/18:1(9Z)/20:4(8Z,11Z,14Z,17Z)/20:4(8Z,11Z,14Z,17Z)); catalysed by Probable cardiolipin synthase (CMP-forming) (CLS)

Linked pathways
Glycolysis via Dihydroxyacetone phosphate

Proteins
Phosphatidate cytidylyltransferase (CdsA-RA, B6IDT4); BcDNA.GH07066 (mino, Q9Y137); 1-acyl-sn-glycerol-3-phosphate acyltransferase (Agpat1, Q9VYJ4); Glycerol-3-phosphate dehydrogenase [NAD(+)], cytoplasmic (Gpdh, Q9VML0); CDP-diacylglycerol--glycerol-3-phosphate 3-phosphatidyltransferase (PL D, Q9VE36); Phosphatidylglycerophosphatase and protein-tyrosine phosphatase 1 (PTPMT1, Q9VCI6); Probable cardiolipin synthase (CMP-forming) (CLS, Q9VBN4)

Metabolites
CDP-DG(18:1(9Z)/18:1(9Z)); CDP-DG(20:4(8Z,11Z,14Z,17Z)/20:4(8Z,11Z,14Z,17Z)); CL(18:1(9Z)/18:1(9Z)/20:4(8Z,11Z,14Z,17Z)/20:4(8Z,11Z,14Z,17Z)); Coenzyme A; Cytidine monophosphate; Cytidine triphosphate; Dihydroxyacetone phosphate; Glycerol 3-phosphate; Hydrogen Ion; LPA(18:1(9Z)/0:0); NAD; NADH; Oleoyl-CoA; PA(18:1(9Z)/18:1(9Z)); PG(18:1(9Z)/18:1(9Z)); PGP(18:1(9Z)/18:1(9Z)); Phosphate; Pyrophosphate; Water